iJO1366 (dn8-bit/Muacc): Transport, Outer Membrane Porin (part 2 of 2)
Organism: Escherichia coli str. K-12 substr. MG1655
270 reactions and 7 genes.

136. N-acetyl-D-mannosamine transport via diffusion (extracellular to periplasm)
   N-Acetyl-D-mannosamine [extracellular] <-> N-Acetyl-D-mannosamine [periplasm]
   Genes: ((phoE or ompF) or ompN) or ompC

137. pyridoxine transport via diffusion (extracellular)
   Pyridoxine [extracellular] <-> Pyridoxine [periplasm]
   Genes: ((ompC or ompF) or ompN) or phoE

138. 3-hydroxycinnamic acid transport via diffusion (extracellular to periplasm)
   3-hydroxycinnamic acid [extracellular] <-> 3-hydroxycinnamic acid [periplasm]
   Genes: ((phoE or ompF) or ompN) or ompC

139. L-valine transport via diffusion (extracellular to periplasm)
   L-Valine [extracellular] <-> L-Valine [periplasm]
   Genes: ((phoE or ompF) or ompN) or ompC

140. copper (Cu+2) transport via diffusion (extracellular to periplasm)
   Cu2+ [extracellular] <-> Cu2+ [periplasm]
   Genes: ((ompC or phoE) or ompF) or ompN

141. Glycerol-3-phosphate transport via diffusion (extracellular to periplasm)
   Glycerol 3-phosphate [extracellular] <-> Glycerol 3-phosphate [periplasm]
   Genes: ((phoE or ompF) or ompN) or ompC

142. D-tartrate transport via diffusion (extracellular to periplasm)
   D-tartrate [extracellular] <-> D-tartrate [periplasm]
   Genes: ((ompN or ompC) or phoE) or ompF

143. Tartrate transport via diffusion (extracellular to periplasm)
   L-tartrate [extracellular] <-> L-tartrate [periplasm]
   Genes: ((phoE or ompF) or ompN) or ompC

144. formaldehyde transport via diffusion (extracellular to periplasm)
   Formaldehyde [extracellular] <-> Formaldehyde [periplasm]
   Genes: ((phoE or ompF) or ompN) or ompC

145. phopho-L-tyrosine transport via diffusion (extracellular to periplasm)
   Phosphotyrosine [extracellular] <-> Phosphotyrosine [periplasm]
   Genes: ((ompC or phoE) or ompF) or ompN

146. pyridoxamine transport via diffusion (extracellular)
   Pyridoxamine [extracellular] <-> Pyridoxamine [periplasm]
   Genes: ((ompC or ompF) or ompN) or phoE

147. GDP transport via diffusion (extracellular to periplasm)
   GDP [extracellular] <-> GDP [periplasm]
   Genes: ((ompN or ompC) or ompF) or phoE

148. L-threonine transport via diffusion (extracellular to periplasm)
   L-Threonine [extracellular] <-> L-Threonine [periplasm]
   Genes: ((phoE or ompF) or ompN) or ompC

149. dAMP transport via diffusion (extracellular to periplasm)
   dAMP [extracellular] <-> dAMP [periplasm]
   Genes: ((phoE or ompF) or ompN) or ompC

150. sulfoaceate transport via diffusion (extracellular to periplasm)
   sulfoacetate [extracellular] <-> sulfoacetate [periplasm]
   Genes: ((ompN or ompC) or phoE) or ompF

151. L-tyrosine transport via diffusion (extracellular to periplasm)
   L-Tyrosine [extracellular] <-> L-Tyrosine [periplasm]
   Genes: ((phoE or ompF) or ompN) or ompC

152. nitric oxide transport via diffusion (extracellular to periplasm)
   Nitric oxide [extracellular] <-> Nitric oxide [periplasm]
   Genes: ((phoE or ompF) or ompN) or ompC

153. 4-aminobutyrate transport via diffusion (extracellular to periplasm)
   4-Aminobutanoate [extracellular] <-> 4-Aminobutanoate [periplasm]
   Genes: ((phoE or ompF) or ompN) or ompC

154. agmatine transport via diffusion (extracellular to periplasm)
   Agmatine [extracellular] <-> Agmatine [periplasm]
   Genes: ((phoE or ompF) or ompN) or ompC

155. glycero-3-phosphocholine transport via diffusion (extracellular to periplasm)
   sn-Glycero-3-phosphocholine [extracellular] <-> sn-Glycero-3-phosphocholine [periplasm]
   Genes: ((phoE or ompF) or ompN) or ompC

156. IMP transport via diffusion (extracellular to periplasm)
   IMP [extracellular] <-> IMP [periplasm]
   Genes: ((phoE or ompF) or ompN) or ompC

157. glycerol transport via diffusion (extracellular to periplasm)
   Glycerol [extracellular] <-> Glycerol [periplasm]
   Genes: ((phoE or ompF) or ompN) or ompC

158. L-fucose transport via diffusion (extracellular to periplasm)
   L-Fucose [extracellular] <-> L-Fucose [periplasm]
   Genes: ((phoE or ompF) or ompN) or ompC

159. fructose 6-phosphate transport via diffusion (extracellular to periplasm)
   D-Fructose 6-phosphate [extracellular] <-> D-Fructose 6-phosphate [periplasm]
   Genes: ((phoE or ompF) or ompN) or ompC

160. cytidine transport via diffusion (extracellular to periplasm)
   Cytidine [extracellular] <-> Cytidine [periplasm]
   Genes: ((phoE or ompF) or ompN) or ompC

161. Allose transport via diffusion (extracellular to periplasm)
   D-Allose [extracellular] <-> D-Allose [periplasm]
   Genes: ((phoE or ompF) or ompN) or ompC

162. pyridoxal transport via diffusion (extracellular)
   Pyridoxal [extracellular] <-> Pyridoxal [periplasm]
   Genes: ((ompC or ompF) or ompN) or phoE

163. LalaDgluMdapDala (pentapeptide) transport via diffusion (extracellular to periplasm)
   L-alanine-D-glutamate-meso-2,6-diaminoheptanedioate-D-alanine [extracellular] <-> L-alanine-D-glutamate-meso-2,6-diaminoheptanedioate-D-alanine [periplasm]
   Genes: ((phoE or ompF) or ompN) or ompC

164. Nicotinic acid transport via diffusion (extracellular to periplasm)
   Nicotinate [extracellular] <-> Nicotinate [periplasm]
   Genes: ((phoE or ompF) or ompN) or ompC

165. nitrite transport via diffusion (extracellular to periplasm)
   Nitrite [extracellular] <-> Nitrite [periplasm]
   Genes: ((phoE or ompF) or ompN) or ompC

166. D-xylose transport via diffusion (extracellular to periplasm)
   D-Xylose [extracellular] <-> D-Xylose [periplasm]
   Genes: ((phoE or ompF) or ompN) or ompC

167. L-alanine transport via diffusion (extracellular to periplasm)
   L-Alanine [extracellular] <-> L-Alanine [periplasm]
   Genes: ((phoE or ompF) or ompN) or ompC

168. (S)-Propane-1,2-diol transport via diffusion (extracellular to periplasm)
   (S)-Propane-1,2-diol [extracellular] <-> (S)-Propane-1,2-diol [periplasm]
   Genes: ((phoE or ompF) or ompN) or ompC

169. UDPglucose transport via diffusion (extracellular to periplasm)
   UDPglucose [extracellular] <-> UDPglucose [periplasm]
   Genes: ((phoE or ompF) or ompN) or ompC

170. L-ascorbate transport via diffusion (extracellular to periplasm)
   L-Ascorbate [extracellular] <-> L-Ascorbate [periplasm]
   Genes: ((phoE or ompF) or ompN) or ompC

171. L-cysteine transport via diffusion (extracellular to periplasm)
   L-Cysteine [extracellular] <-> L-Cysteine [periplasm]
   Genes: ((phoE or ompF) or ompN) or ompC

172. psicoselysine transporter via diffusion (extracellular)
   psicoselysine [extracellular] <-> psicoselysine [periplasm]
   Genes: ((ompC or ompN) or phoE) or ompF

173. SO2 transport via diffusion (extracellular to periplasm)
   sulfur dioxide [extracellular] <-> sulfur dioxide [periplasm]
   Genes: ((phoE or ompF) or ompN) or ompC

174. D-fructuronate transport via diffusion (extracellular)
   D-Fructuronate [extracellular] <-> D-Fructuronate [periplasm]
   Genes: ((phoE or ompF) or ompN) or ompC

175. thymine transport via diffusion (extracellular to periplasm)
   Thymine [extracellular] <-> Thymine [periplasm]
   Genes: ((ompF or ompN) or ompC) or phoE

176. iron (II) transport via diffusion (extracellular to periplasm)
   Fe2+ [extracellular] <-> Fe2+ [periplasm]
   Genes: ((phoE or ompF) or ompN) or ompC

177. isethionate transport via diffusion (extracellular to periplasm)
   Isethionic acid [extracellular] <-> Isethionic acid [periplasm]
   Genes: ((phoE or ompF) or ompN) or ompC

178. L-Cysteinylglycine transport via diffusion (extracellular to periplasm)
   Cys-Gly [extracellular] <-> Cys-Gly [periplasm]
   Genes: ((phoE or ompF) or ompN) or ompC

179. L-galactonate transport via diffusion (extracellular to periplasm)
   L-Galactonate [extracellular] <-> L-Galactonate [periplasm]
   Genes: ((ompC or ompN) or ompF) or phoE

180. cadmium (Cd+2) transport via diffusion (extracellular to periplasm)
   Cadmium [extracellular] <-> Cadmium [periplasm]
   Genes: ((phoE or ompF) or ompN) or ompC

181. arbutin transport via diffusion (extracellular to periplasm)
   Arbutin [extracellular] -> Arbutin [periplasm]
   Genes: ((ompC or ompN) or phoE) or ompF

182. Lactose transport via diffusion (extracellular to periplasm)
   Lactose [extracellular] <-> Lactose [periplasm]
   Genes: ((phoE or ompF) or ompN) or ompC

183. beta D-galactose transport via diffusion (extracellular to periplasm)
   beta D-Galactose [extracellular] <-> beta D-Galactose [periplasm]
   Genes: ((phoE or ompF) or ompN) or ompC

184. glucose transport via diffusion (extracellular to periplasm)
   D-Glucose [extracellular] <-> D-Glucose [periplasm]
   Genes: ((phoE or ompF) or ompN) or ompC

185. thymidine transport via diffusion (extracellular to periplasm)
   Thymidine [extracellular] <-> Thymidine [periplasm]
   Genes: ((phoE or ompF) or ompN) or ompC

186. sodium transport via diffusion (extracellular to periplasm)
   Sodium [extracellular] <-> Sodium [periplasm]
   Genes: ((phoE or ompF) or ompN) or ompC

187. choline transport via diffusion (extracellular to periplasm)
   Choline [extracellular] <-> Choline [periplasm]
   Genes: ((phoE or ompF) or ompN) or ompC

188. 2,3-diaminopropionate transport via diffusion
   2,3-diaminopropionate [extracellular] <-> 2,3-diaminopropionate [periplasm]
   Genes: ((phoE or ompF) or ompN) or ompC

189. glycerophoglycerol transport via diffusion (extracellular to periplasm)
   Glycerophosphoglycerol [extracellular] <-> Glycerophosphoglycerol [periplasm]
   Genes: ((phoE or ompF) or ompN) or ompC

190. D-glucarate transport via diffusion (extracellular to periplasm)
   D-Glucarate [extracellular] <-> D-Glucarate [periplasm]
   Genes: ((phoE or ompF) or ompN) or ompC

191. L-glutamate transport via diffusion (extracellular to periplasm)
   L-Glutamate [extracellular] <-> L-Glutamate [periplasm]
   Genes: ((phoE or ompF) or ompN) or ompC

192. nickel transport via diffusion (extracellular to periplasm)
   nickel [extracellular] <-> nickel [periplasm]
   Genes: ((phoE or ompF) or ompN) or ompC

193. L-proline transport via diffusion (extracellular to periplasm)
   L-Proline [extracellular] <-> L-Proline [periplasm]
   Genes: ((ompN or ompC) or phoE) or ompF

194. Methanol transport via diffusion (extracellular to periplasm)
   Methanol [extracellular] <-> Methanol [periplasm]
   Genes: ((ompN or ompF) or ompC) or phoE

195. L-asparagine transport via diffusion (extracellular to periplasm)
   L-Asparagine [extracellular] <-> L-Asparagine [periplasm]
   Genes: ((phoE or ompF) or ompN) or ompC

196. ammonia transport via diffusion (extracellular to periplasm)
   Ammonium [extracellular] <-> Ammonium [periplasm]
   Genes: ((phoE or ompF) or ompN) or ompC

197. Biotin transport via diffusion (extracellular to periplasm)
   Biotin [extracellular] <-> Biotin [periplasm]
   Genes: ((ompC or ompN) or phoE) or ompF

198. L-Prolinylglycine transport via diffusion (extracellular to periplasm)
   L-Prolinylglycine [extracellular] <-> L-Prolinylglycine [periplasm]
   Genes: ((phoE or ompF) or ompN) or ompC

199. L-homoserine transport via diffusion (extracellular to periplasm)
   L-Homoserine [extracellular] <-> L-Homoserine [periplasm]
   Genes: ((phoE or ompF) or ompN) or ompC

200. allantoin transport via diffusion (extracellular to periplasm)
   Allantoin [extracellular] <-> Allantoin [periplasm]
   Genes: ((phoE or ompF) or ompN) or ompC

201. Urea transport via diffusion (extracellular to periplasm)
   Urea [extracellular] <-> Urea [periplasm]
   Genes: ((phoE or ompF) or ompN) or ompC

202. L-phenylalanine transport via diffusion (extracellular to periplasm)
   L-Phenylalanine [extracellular] <-> L-Phenylalanine [periplasm]
   Genes: ((phoE or ompF) or ompN) or ompC

203. N-Acetyl-D-glucosamine transport via diffusion (extracellular to periplasm)
   N-Acetyl-D-glucosamine [extracellular] <-> N-Acetyl-D-glucosamine [periplasm]
   Genes: ((phoE or ompF) or ompN) or ompC

204. Dimethyl sulfide transport via diffusion (extracellular to periplasm)
   Dimethyl sulfide [extracellular] <-> Dimethyl sulfide [periplasm]
   Genes: ((phoE or ompF) or ompN) or ompC

205. Manganese (Mn+2) transport via diffusion (extracellular to periplasm)
   Mn2+ [extracellular] <-> Mn2+ [periplasm]
   Genes: ((phoE or ompF) or ompN) or ompC

206. alpha-ketoglutarate transport via diffusion (extracellular to periplasm)
   2-Oxoglutarate [extracellular] <-> 2-Oxoglutarate [periplasm]
   Genes: ((phoE or ompF) or ompN) or ompC

207. cytosine transport via diffusion (extracellular to periplasm)
   Cytosine [extracellular] <-> Cytosine [periplasm]
   Genes: ((phoE or ompF) or ompN) or ompC

208. lipoate transport via diffusion (extracellular to periplasm)
   Lipoate [extracellular] <-> Lipoate [periplasm]
   Genes: ((ompN or ompC) or ompF) or phoE

209. L-alanyl-D-glutamate transport via diffusion (extracellular to periplasm)
   L-alanine-D-glutamate [extracellular] <-> L-alanine-D-glutamate [periplasm]
   Genes: ((ompC or ompN) or phoE) or ompF

210. D-glycerate transport via diffusion (extracellular to periplasm)
   (R)-Glycerate [extracellular] <-> (R)-Glycerate [periplasm]
   Genes: ((phoE or ompF) or ompN) or ompC

211. H2O transport via diffusion (extracellular to periplasm)
   H2O [extracellular] <-> H2O [periplasm]
   Genes: ((((((spontaneous or ompA) or ompL) or ompC) or phoE) or ompG) or ompN) or ompF

212. L-lysine transport via diffusion (extracellular to periplasm)
   L-Lysine [extracellular] <-> L-Lysine [periplasm]
   Genes: ((phoE or ompF) or ompN) or ompC

213. Orotate transport via diffusion (extracellular to periplasm)
   Orotate [extracellular] <-> Orotate [periplasm]
   Genes: ((ompC or ompN) or ompF) or phoE

214. formate transport via diffusion (extracellular to periplasm)
   Formate [extracellular] <-> Formate [periplasm]
   Genes: ((phoE or ompF) or ompN) or ompC

215. chitobiose transport via diffusion (extracellular to periplasm)
   N,N'-diacetylchitobiose [extracellular] <-> N,N'-diacetylchitobiose [periplasm]
   Genes: ((ompC or ompF) or ompN) or phoE

216. phosphate transport via diffusion (extracellular to periplasm)
   Phosphate [extracellular] <-> Phosphate [periplasm]
   Genes: ((phoE or ompF) or ompN) or ompC

217. dopamine transport via diffusion (extracellular to periplasm)
   Dopamine [extracellular] <-> Dopamine [periplasm]
   Genes: ((phoE or ompF) or ompN) or ompC

218. hydrogen peroxide transport via diffusion (external)
   Hydrogen peroxide [extracellular] <-> Hydrogen peroxide [periplasm]
   Genes: ((phoE or ompF) or ompN) or ompC

219. Acetate transport via diffusion (extracellular to periplasm)
   Acetate [extracellular] <-> Acetate [periplasm]
   Genes: ((phoE or ompF) or ompN) or ompC

220. dihydroxyphenylacetaldehyde transport via diffusion (extracellular to periplasm)
   3,4-Dihydroxyphenylacetaldehyde [extracellular] <-> 3,4-Dihydroxyphenylacetaldehyde [periplasm]
   Genes: ((phoE or ompF) or ompN) or ompC

221. ethanol transport via diffusion (extracellular to periplasm)
   Ethanol [extracellular] <-> Ethanol [periplasm]
   Genes: ((phoE or ompF) or ompN) or ompC

222. magnesium (Mg+2) transport via diffusion (extracellular to periplasm)
   magnesium [extracellular] <-> magnesium [periplasm]
   Genes: ((phoE or ompF) or ompN) or ompC

223. calcium (Ca+2) transport via diffusion (extracellular to periplasm), EC 3.6.3.8
   Calcium [extracellular] <-> Calcium [periplasm]
   Genes: ((phoE or ompF) or ompN) or ompC

224. D-glucosamine transport via diffusion (extracellular to periplasm)
   D-Glucosamine [extracellular] <-> D-Glucosamine [periplasm]
   Genes: ((phoE or ompF) or ompN) or ompC

225. L-serine transport via diffusion (extracellular to periplasm)
   L-Serine [extracellular] <-> L-Serine [periplasm]
   Genes: ((phoE or ompF) or ompN) or ompC

226. D-Malate transport via diffusion (extracellular to periplasm)
   D-Malate [extracellular] <-> D-Malate [periplasm]
   Genes: ((ompC or ompN) or phoE) or ompF

227. Cyanide transport via diffusion (extracellular to periplasm)
   Hydrogen cyanide [extracellular] <-> Hydrogen cyanide [periplasm]
   Genes: ((phoE or ompF) or ompN) or ompC

228. dTMP transport via diffusion (extracellular to periplasm)
   dTMP [extracellular] <-> dTMP [periplasm]
   Genes: ((phoE or ompF) or ompN) or ompC

229. Ribose 5-phosphate transport via diffusion (extracellular to periplasm)
   alpha-D-Ribose 5-phosphate [extracellular] <-> alpha-D-Ribose 5-phosphate [periplasm]
   Genes: ((phoE or ompF) or ompN) or ompC

230. D-galactonate transport via diffusion (extracellular to periplasm)
   D-Galactonate [extracellular] <-> D-Galactonate [periplasm]
   Genes: ((phoE or ompF) or ompN) or ompC

231. D-glucose 1-phosphate transport via diffusion
   D-Glucose 1-phosphate [extracellular] <-> D-Glucose 1-phosphate [periplasm]
   Genes: ((phoE or ompF) or ompN) or ompC

232. dCMP transport via diffusion (extracellular to periplasm)
   dCMP [extracellular] <-> dCMP [periplasm]
   Genes: ((phoE or ompF) or ompN) or ompC

233. phospho-L-threonine transport via diffusion (extracellular to periplasm)
   L-Threonine O-3-phosphate [extracellular] <-> L-Threonine O-3-phosphate [periplasm]
   Genes: ((phoE or ompF) or ompN) or ompC

234. Dimethyl sulfoxide transport via diffusion (extracellular to periplasm)
   Dimethyl sulfoxide [extracellular] <-> Dimethyl sulfoxide [periplasm]
   Genes: ((phoE or ompF) or ompN) or ompC

235. UDP-D-glucuronate transport via diffusion (extracellular to periplasm)
   UDP-D-glucuronate [extracellular] <-> UDP-D-glucuronate [periplasm]
   Genes: ((phoE or ompF) or ompN) or ompC

236. nitrate transport via diffusion (extracellular to periplasm)
   Nitrate [extracellular] <-> Nitrate [periplasm]
   Genes: ((ompN or phoE) or ompF) or ompC

237. iron (III) transport via diffusion (extracellular to periplasm)
   Fe3+ [extracellular] <-> Fe3+ [periplasm]
   Genes: ((phoE or ompF) or ompN) or ompC

238. (R)-Propane-1,2-diol transport via diffusion (extracellular to periplasm)
   (R)-Propane-1,2-diol [extracellular] <-> (R)-Propane-1,2-diol [periplasm]
   Genes: ((phoE or ompF) or ompN) or ompC

239. 3-(3-hydroxyphenyl)propionate transport via diffusion (extracellular to periplasm)
   3-(3-hydroxy-phenyl)propionate [extracellular] <-> 3-(3-hydroxy-phenyl)propionate [periplasm]
   Genes: ((ompF or ompN) or ompC) or phoE

240. 2-dehydro-3-deoxy-D-gluconate transport via diffusion (extracellular to periplasm)
   2-Dehydro-3-deoxy-D-gluconate [extracellular] <-> 2-Dehydro-3-deoxy-D-gluconate [periplasm]
   Genes: ((ompF or ompN) or ompC) or phoE

241. h2s transport via diffusion (extracellular to periplasm)
   Hydrogen sulfide [extracellular] <-> Hydrogen sulfide [periplasm]
   Genes: ((phoE or ompF) or ompN) or ompC

242. trehalose transport via diffusion (extracellular to periplasm)
   Trehalose [extracellular] <-> Trehalose [periplasm]
   Genes: ((phoE or ompF) or ompN) or ompC

243. D-sorbitol transport via diffusion (extracellular to periplasm)
   D-Sorbitol [extracellular] <-> D-Sorbitol [periplasm]
   Genes: ((phoE or ompF) or ompN) or ompC

244. sulfite transport via diffusion (extracellular to periplasm)
   Sulfite [extracellular] <-> Sulfite [periplasm]
   Genes: ((phoE or ompF) or ompN) or ompC

245. L-tryptophan transport via diffusion (extracellular to periplasm)
   L-Tryptophan [extracellular] <-> L-Tryptophan [periplasm]
   Genes: ((phoE or ompF) or ompN) or ompC

246. Hexanoate transport via diffusion (extracellular to periplasm)
   Hexanoate (n-C6:0) [extracellular] <-> Hexanoate (n-C6:0) [periplasm]
   Genes: ((ompC or phoE) or ompF) or ompN

247. L-histidine transport via diffusion (extracellular to periplasm)
   L-Histidine [extracellular] <-> L-Histidine [periplasm]
   Genes: ((phoE or ompF) or ompN) or ompC

248. mercury (Hg+2) transport via diffusion (extracellular to periplasm)
   Hg2+ [extracellular] <-> Hg2+ [periplasm]
   Genes: ((phoE or ompF) or ompN) or ompC

249. Minocycline transport via diffusion (extracellular to periplasm)
   minocycline [extracellular] <-> minocycline [periplasm]
   Genes: ((ompN or ompC) or ompF) or phoE

250. 2-O-alpha-mannosyl-D-glycerate transport via diffusion (extracellular to periplasm)
   2(alpha-D-Mannosyl)-D-glycerate [extracellular] <-> 2(alpha-D-Mannosyl)-D-glycerate [periplasm]
   Genes: ((phoE or ompF) or ompN) or ompC

251. phenethylacetaldehyde transport via diffusion (extracellular to periplasm)
   Phenylacetaldehyde [extracellular] <-> Phenylacetaldehyde [periplasm]
   Genes: ((phoE or ompF) or ompN) or ompC

252. glycerophosphserine transport via diffusion (extracellular to periplasm)
   Glycerophosphoserine [extracellular] <-> Glycerophosphoserine [periplasm]
   Genes: ((phoE or ompF) or ompN) or ompC

253. 5-Dehydro-D-gluconate transport via diffusion (extracellular to periplasm)
   5-Dehydro-D-gluconate [extracellular] <-> 5-Dehydro-D-gluconate [periplasm]
   Genes: ((phoE or ompF) or ompC) or ompN

254. Thiocyanate transport via diffusion (extracellular to periplasm)
   Thiocyanate [extracellular] <-> Thiocyanate [periplasm]
   Genes: ((phoE or ompF) or ompN) or ompC

255. 3CMP transport via diffusion (extracellular to periplasm)
   3'-cmp [extracellular] <-> 3'-cmp [periplasm]
   Genes: ((phoE or ompF) or ompN) or ompC

256. citrate transport via diffusion (extracellular to periplasm)
   Citrate [extracellular] <-> Citrate [periplasm]
   Genes: ((phoE or ompF) or ompN) or ompC

257. putrescine transport via diffusion (extracellular to periplasm)
   Putrescine [extracellular] <-> Putrescine [periplasm]
   Genes: ((phoE or ompF) or ompN) or ompC

258. D-lactate transport via diffusion (extracellular to periplasm)
   D-Lactate [extracellular] <-> D-Lactate [periplasm]
   Genes: ((phoE or ompF) or ompN) or ompC

259. Glycerol-2-phosphate transport via diffusion (extracellular to periplasm)
   Glycerol 2-phosphate [extracellular] <-> Glycerol 2-phosphate [periplasm]
   Genes: ((ompC or phoE) or ompF) or ompN

260. D-mannose transport via diffusion (extracellular to periplasm)
   D-Mannose [extracellular] <-> D-Mannose [periplasm]
   Genes: ((phoE or ompF) or ompN) or ompC

261. S-methyl-L-methionine transport via diffusion (extracellular to periplasm)
   S-Methyl-L-methionine [extracellular] <-> S-Methyl-L-methionine [periplasm]
   Genes: ((phoE or ompF) or ompN) or ompC

262. D-carnitine transport via diffusion (extracellular to periplasm)
   D-Carnitine [extracellular] <-> D-Carnitine [periplasm]
   Genes: ((ompN or ompC) or ompF) or phoE

263. Butyrate transport via diffusion (extracellular to periplasm)
   Butyrate (n-C4:0) [extracellular] <-> Butyrate (n-C4:0) [periplasm]
   Genes: ((phoE or ompF) or ompN) or ompC

264. N-acetylmuramate transport via diffusion (extracellular to periplasm)
   N-Acetylmuramate [extracellular] -> N-Acetylmuramate [periplasm]
   Genes: ((phoE or ompF) or ompN) or ompC

265. dIMP transport via diffusion (extracellular to periplasm)
   dIMP [extracellular] <-> dIMP [periplasm]
   Genes: ((phoE or ompF) or ompN) or ompC

266. deoxyguanosine transport via diffusion (extracellular to periplasm)
   Deoxyguanosine [extracellular] <-> Deoxyguanosine [periplasm]
   Genes: ((phoE or ompF) or ompN) or ompC

267. zinc (Zn+2) transport via diffusion (extracellular to periplasm)
   Zinc [extracellular] <-> Zinc [periplasm]
   Genes: ((phoE or ompF) or ompN) or ompC

268. Doxorubicin transport via diffusion (extracellular to periplasm)
   doxorubicin [extracellular] <-> doxorubicin [periplasm]
   Genes: ((ompN or ompC) or ompF) or phoE

269. copper (Cu+1) transport via diffusion (extracellular to periplasm)
   Cu+ [extracellular] <-> Cu+ [periplasm]
   Genes: ((phoE or ompF) or ompN) or ompC

270. L-arabinose transport via diffusion (extracellular to periplasm)
   L-Arabinose [extracellular] <-> L-Arabinose [periplasm]
   Genes: ((phoE or ompF) or ompN) or ompC